One subsystem of AGORA2 Campylobacter coli H6, a genome-scale metabolic model of Campylobacter coli H6, version 2.01: 12 reactions and 19 genes.

- 2-Hydroxybutyrate + NAD+ <=> 2-Oxobutanoate + H+ + NADH in the cytosol. 2-Hydroxybutyrate:NAD+ Oxidoreductase (EC 1.1.1.27), encoded by CCO91_RS03380. Rhea 36374; KEGG R01000; MetaNetX MNXR94796.
- ATP + H+ + Isobutyrate, 2-Methylpropanoate <=> 2-Methylpropanoyl phosphate + ADP in the cytosol. ATP:branched-chain-fatty-acid 1-phosphotransferase, encoded by FOC43_RS01210.
- CoA + 3-oxopropanoate + NADP+ <=> H+ + Malonyl-CoA + NADPH in the cytosol. 3-Oxopropanoate:NADP+ oxidoreductase (decarboxylating, CoA-acetylating), encoded by CCO91_RS02065 or FOC43_RS02545. MetaNetX MNXR8994.
- Malonyl-CoA + Pyruvate <=> Acetyl-CoA + Oxaloacetate in the cytosol. Malonyl CoA pyruvate carboxytransferase, encoded by CCO91_RS03090 or FOC43_RS02125. MetaNetX MNXR14578.
- H2O + Oxaloacetate + Propanoyl-CoA => 2-methylcitrate(3-) + CoA + H+ in the cytosol. 2-Methylcitrate Synthase (EC 2.3.3.5), encoded by CCO91_RS08130. Rhea 23783; KEGG R00931; MetaNetX MNXR101417.
- 2-methylcitrate(3-) => (Z)-but-2-ene-1,2,3-tricarboxylate + H2O in the cytosol. 2-methylcitrate dehydratase (EC 4.2.1.79), encoded by WP_002779146.1 or WP_002841163.1 or CCO91_RS08135. MetaNetX MNXR33677.
- (Z)-but-2-ene-1,2,3-tricarboxylate + H2O => (2S,3R)-3-hydroxybutane-1,2,3-tricarboxylate in the cytosol. 2-methylisocitrate dehydratase (EC 4.2.1.99), no gene assigned.
- (2S,3R)-3-hydroxybutane-1,2,3-tricarboxylate <=> Pyruvate + Succinate in the cytosol. methylisocitrate lyase (EC 4.1.3.30), encoded by prpB or CCO91_RS08125. MetaNetX MNXR3442.
- (S)-methylmalonyl-CoA(5-) + Pyruvate <=> Oxaloacetate + Propanoyl-CoA in the cytosol. S 2 Methyl 3 oxopropanoyl CoA pyruvate carboxyltransferase, encoded by FOC43_RS02125 or CCO91_RS03090. MetaNetX MNXR84576.
- phosphate + Propanoyl-CoA => CoA + Propanoyl phosphate in the cytosol. Phosphate acetyltransferase (EC 2.3.1.8), encoded by CCO91_RS06750 or WP_002784232.1. MetaNetX MNXR4501.
- ADP + Propanoyl phosphate <=> ATP + Propionate in the cytosol. Propionate kinase (EC 2.7.2.1), encoded by CCO91_RS06745 or FOC43_RS04170. MetaNetX MNXR4375.
- ATP + CoA + Propionate => ADP + phosphate + Propanoyl-CoA in the cytosol. Acetate Coenzyme A Ligase (ADP-Forming) (EC 6.2.1.13), encoded by unknown gene and (WP_002795122.1 or CCO91_RS08120 or CCO91_RS02700). MetaNetX MNXR95221.

Genes: CCO91_RS03380, WP_002795122.1, CCO91_RS08120, CCO91_RS02700, FOC43_RS01210, CCO91_RS03090, FOC43_RS02125, WP_002779146.1, WP_002841163.1, CCO91_RS08135, prpB, CCO91_RS08125, CCO91_RS08130, CCO91_RS02065, FOC43_RS02545, CCO91_RS06745, FOC43_RS04170, CCO91_RS06750, WP_002784232.1

Subsystem: Propanoate metabolism